A KEGG organism pathway
Organism: Lactiplantibacillus plantarum subsp. plantarum P-8 (Prokaryotes > Bacteria > Bacilli > Lactiplantibacillus)
The steps and any description are KEGG's general ones. This genome's genes are matched to them by orthology.

Genes:
  LBP_cg0432: Transcription-repair coupling factor [K03723; EC 5.6.2.4]
  LBP_cg0577: UvrABC system protein A [K03701]
  LBP_cg2386: Excinuclease ABC, subunit A [K03701]
  LBP_cg0576: UvrABC system protein B [K03702]
  LBP_cg1718: UvrABC system protein C [K03703]
  LBP_cg0693: putative DNA helicase [K03657; EC 5.6.2.4]
  LBP_cg0906: ATP-dependent DNA helicase PcrA [K03657; EC 5.6.2.4]
  LBP_cg1138: DNA polymerase I [K02335; EC 2.7.7.7]
  LBP_cg0907: DNA ligase [K01972; EC 6.5.1.2]
  LBP_cg0267: DNA helicase (Putative) [K10844; EC 5.6.2.3]

This pathway is Nucleotide excision repair - Lactiplantibacillus plantarum subsp. plantarum P-8.
KEGG pathway lpr03420
Class: Genetic Information Processing > Replication and repair
